One subsystem of Supplementary File 1_model (mcemmsi/System-Biology-Modelling), a genome-scale metabolic model of Acetivibrio thermocellus ATCC 27405: 22 reactions and 37 genes.

- mmcoa-r <=> mmcoa-s in the cytosol. methylmalonyl-CoAepimerase (EC 5.1.99.1), encoded by CTHE_RS11575 [Cthe_2225].
- 2-Phosphoglycolate + H2O => Glycolate C2H3O3 + Phosphate in the cytosol. Phosphoglycolatephosphatase (EC 3.1.3.18), encoded by CTHE_RS01360 [Cthe_0261] or CTHE_RS06200 [Cthe_1191].
- 4 Hydroxy 2 oxoglutarate C5H4O6 <=> Glyoxylate + Pyruvate in the cytosol. _2-dehydro-3-deoxy-phosphogluconatealdolase (EC 4.1.1.3), encoded by CTHE_RS03640 [Cthe_0699] and CTHE_RS03650 [Cthe_0700] and CTHE_RS03655 [Cthe_0701].
- H+ + Bicarbonate <=> Carbonic acid in the cytosol. carboxylicaciddissociation, spontaneous (no gene).
- CO2 + H2O <=> Carbonic acid in the cytosol. carboxylicaciddissociation (EC 4.2.1.1), spontaneous (no gene).
- Formate [cytosol] + 3 H+ [cytosol] + Ubiquinone-8 [cytosol] => CO2 [cytosol] + 2 H+ [extracellular space] + Ubiquinol-8 [cytosol]. formatedehydrogenase(quinone-8:2protons) (EC 1.2.2.1), no gene assigned.
- 4.5 H+ [cytosol] + NADH [cytosol] + Ubiquinone-8 [cytosol] => 3.5 H+ [extracellular space] + NAD+ [cytosol] + Ubiquinol-8 [cytosol]. NADHdehydrogenase(ubiquinone-8&3.5protons) (EC 1.6.5.3), encoded by CTHE_RS15745 [Cthe_3019] and CTHE_RS15750 [Cthe_3020] and CTHE_RS15755 [Cthe_3021] and CTHE_RS15760 [Cthe_3022] and CTHE_RS15765 [Cthe_3023] and CTHE_RS15770 [Cthe_3024].
- 2 H+ [cytosol] + Nitrate [cytosol] + Ubiquinol-8 [cytosol] => 2 H+ [extracellular space] + H2O [cytosol] + Nitrite [cytosol] + Ubiquinone-8 [cytosol]. Nitratereductase(Ubiquinol-8) (EC 1.7.99.4), no gene assigned.
- H2O + Diphosphate => H+ + 2 Phosphate in the cytosol. inorganicdiphosphatase (EC 3.6.1.1), encoded by CTHE_RS07390 [Cthe_1425].
- ATP C10H12N5O13P3 [cytosol] + 2 H+ [cytosol] + H2O [cytosol] => ADP C10H12N5O10P2 [cytosol] + 2 H+ [extracellular space] + Phosphate [cytosol]. ATPsynthase(twoprotonsforoneATP) (EC 3.6.3.14), encoded by atpA [Cthe_2606] and atpD [Cthe_2608] and atpG [Cthe_2607] and CTHE_RS13595 [Cthe_2605] and CTHE_RS13615 [Cthe_2609] and CTHE_RS13580 [Cthe_2602] and atpF [Cthe_2604] and atpE [Cthe_2603].
- 2 Hydroxybutyrate C4H7O3 + NAD+ <=> 2-Oxobutanoate + H+ + NADH in the cytosol. _2-Hydroxybutyrate:NAD+oxidoreductase (EC 1.1.1.27), encoded by CTHE_RS05465 [Cthe_1053] or CTHE_RS01805 [Cthe_0345].
- ATP C10H12N5O13P3 + CoA + Propionate (n-C3:0) => AMP C10H12N5O7P + Propanoyl-CoA + Diphosphate in the cytosol. acetyl-CoAsynthase(propionate) (EC 6.2.1.1), encoded by CTHE_RS02860 [Cthe_0551].
- H2O + Oxaloacetate + Propanoyl-CoA => 2-Methylcitrate + CoA + H+ in the cytosol. _2-methylcitratesynthase (EC 2.3.3.5), encoded by CTHE_RS15785 [Cthe_3027].
- 2 H+ + 2 Superoxide anion => Hydrogen peroxide + O2 in the cytosol. superoxidedismutase (EC 1.15.1.1), encoded by CTHE_RS15690 [Cthe_3008].
- Carbon monoxide + 2 Ferredoxin (oxidized) 2[4Fe-4S] + H2O => CO2 + 2 Ferredoxin (reduced) 2[4Fe-4S] + 2 H+ in the cytosol. carbonmonoxidedehydrogenase/acetyl-CoAsynthase2 (EC 1.2.99.2), encoded by cooS [Cthe_2801].
- Acetyl-CoA + 2 Ferredoxin (oxidized) 2[4Fe-4S] + H2O + Tetrahydrosarcinapterin <=> CO2 + CoA + 2 Ferredoxin (reduced) 2[4Fe-4S] + 2 H+ + N5-methyl-tetrahydrosarcinapterin in the cytosol. carbonmonoxidedehydrogenase/acetyl-CoAsynthase (EC 1.2.99.2), encoded by cooS [Cthe_2801].
- 2 Ferredoxin (reduced) 2[4Fe-4S] + 2 H+ <=> Hydrogen + 2 Ferredoxin (oxidized) 2[4Fe-4S] in the cytosol. ferredoxinhydrogenase (EC 1.12.7.2), encoded by Cthe_3003.
- NADH [cytosol] + Ferredoxin (oxidized) 2[4Fe-4S] [cytosol] + H+ [extracellular space] <=> NAD+ [cytosol] + Ferredoxin (reduced) 2[4Fe-4S] [cytosol] + H+ [cytosol]. NADH:Ferredoxin Oxidoreductase, H-translocating, encoded by rsxC [Cthe_2430] and CTHE_RS12670 [Cthe_2431] and CTHE_RS12675 [Cthe_2432] and rsxE [Cthe_2433] and rsxA [Cthe_2434] and CTHE_RS12690 [Cthe_2435].
- 32 ATP C10H12N5O13P3 + 8 Ferredoxin (reduced) 2[4Fe-4S] + 32 H2O + Nitrogen => 32 ADP C10H12N5O10P2 + 8 Ferredoxin (oxidized) 2[4Fe-4S] + 6 H+ + Hydrogen + 2 Ammonium + 32 Phosphate in the cytosol. nitrogenase (EC 1.18.6.1), encoded by CTHE_RS08105 [Cthe_1566] and CTHE_RS08100 [Cthe_1565] and nifH [Cthe_1573].
- NADH [cytosol] + Ferredoxin (oxidized) 2[4Fe-4S] [cytosol] + Sodium [extracellular space] <=> NAD+ [cytosol] + Ferredoxin (reduced) 2[4Fe-4S] [cytosol] + Sodium [cytosol]. NADH:Ferredoxin Oxidoreductase, Na-translocating, encoded by rsxC [Cthe_2430] and CTHE_RS12670 [Cthe_2431] and CTHE_RS12675 [Cthe_2432] and rsxE [Cthe_2433] and rsxA [Cthe_2434] and CTHE_RS12690 [Cthe_2435].
- Hydrogen + NAD+ => NADH + H+ in the cytosol. Hydrogen:NAD+ oxidoreductase (EC 1.12.1.2), no gene assigned.
- Hydrogen + NADP+ => NADPH + H+ in the cytosol. Hydrogen:NADP+ oxidoreductase (EC 1.12.1.2), no gene assigned.

Subsystem: Miscellaneous